Pathway: Nonribosomal peptide structures - Salmonella enterica subsp. enterica serovar Typhimurium DT104
KEGG pathway send01054
Organism: Salmonella enterica subsp. enterica serovar Typhimurium DT104 (Prokaryotes > Bacteria > Enterobacteria > Salmonella)
Projected from a reference pathway through KEGG orthologs, so not all of it need apply to this organism.
Class: Metabolism > Metabolism of terpenoids and polyketides

Genes
  DT104_45001: probable aspartate racemase [K01779; EC 5.1.1.13]
